Methionine and cysteine metabolism in Pyramidobacter piscolens W5455
Subsystem of AGORA 1.03 Pyramidobacter piscolens W5455, a genome-scale metabolic model of Pyramidobacter piscolens W5455. It holds 12 reactions and 10 genes.

1. Adenosylhomocysteinase
   S-Adenosyl-L-homocysteine + H2O <-> Adenosine + L-homocysteine  (cytosol)
   Genes: g.1034.peg.2134 or g.1034.peg.1423

2. Cystathionine Beta-Synthase, EC 4.2.1.22
   L-homocysteine + L-serine -> L-cystathionine + H2O  (cytosol)

3. Cystathionine G-Lyase, EC 4.4.1.1
   L-cystathionine + H2O -> 2-Oxobutanoate + L-cysteine + Ammonium  (cytosol)

4. cysteine synthase (Thiosulfate)
   O-Acetyl-L-serine + Reduced thioredoxin + thiosulfate(2-) <-> acetate + L-cysteine + H+ + Sulfite + Oxidized thioredoxin  (cytosol)
   Genes: 352165.3.peg.2266

5. Methionine Synthase, EC 2.1.1.13
   5-Methyltetrahydrofolate + L-homocysteine -> H+ + L-methionine + 5,6,7,8-Tetrahydrofolate  (cytosol)
   Genes: 352165.3.peg.1665

6. Methionine Adenosyltransferase, EC 2.5.1.6
   ATP + H2O + L-methionine -> S-Adenosyl-L-methionine + phosphate + Diphosphate  (cytosol)
   Genes: g.1034.peg.2025

7. methionine g lyase, EC 4.4.1.11
   H2O + L-methionine -> 2-Oxobutanoate + Methanethiol + Ammonium  (cytosol)
   Genes: g.1034.peg.175

8. 5 methyltetrahydropteroyltriglutamate homocysteine S methyltransferase
   5 Methyltetrahydropteroyltri L glutamate + L-homocysteine -> L-methionine + Tetrahydropteroyltri L glutamate  (cytosol)
   Genes: 352165.3.peg.1664

9. S-ribosylhomocysteine cleavage enzyme, EC 4.4.1.21
   S-Ribosyl-L-homocysteine -> 4,5-dihydroxy-2,3-pentanedione + L-homocysteine  (cytosol)

10. Serine acetyltransferase (EC 2.3.1.30)
   Acetyl-CoA + L-serine -> O-Acetyl-L-serine + CoA  (cytosol)

11. cysteine synthase, EC 2.5.1.47, 2.5.1.65
   O-Acetyl-L-serine + Hydrogen sulfide -> acetate + L-cysteine + H+  (cytosol)
   Genes: 352165.3.peg.2266

12. L-Serine Ammonia-Lyase Ec:4.3.1.17
   L-serine -> Ammonium + pyruvate  (cytosol)
   Genes: (g.1034.peg.97 or g.1034.peg.452) and (g.1034.peg.97 or g.1034.peg.1169)

Genes: g.1034.peg.2134, g.1034.peg.1423, 352165.3.peg.2266, g.1034.peg.2025, g.1034.peg.175, 352165.3.peg.1665, 352165.3.peg.1664, g.1034.peg.97, g.1034.peg.452, g.1034.peg.1169